Organism: Mus musculus
Category: Metabolic
Propagated by homology from PW039017

Summary
A triglyceride (TG, triacylglycerol, TAG, or triacylglyceride) is an ester derived from glycerol and three fatty acids. Triglycerides are the main constituents of body fat in humans and other animals, as well as vegetable fat. They are also present in the blood to enable the bidirectional transference of adipose fat and blood glucose from the liver, and are a major component of human skin oils. (Wikipedia) De novo biosynthesis of triglycerides is also known as the phosphatidic acid pathway, and it is mainly associated with the liver and adipose tissue. All membrane-localized enzymes are coloured dark green in the image. First, dihydroxyacetone phosphate (or glycerone phosphate) from glycolysis is used by the cytosolic enzyme glycerol-3-phosphate dehydrogenase [NAD(+)] to synthesize sn-glycerol 3-phosphate. Second, the mitochondrial outer membrane enzyme glycerol-3-phosphate acyltransferase esterifies an acyl-group to the sn-1 position of sn-glycerol 3-phosphate to form 1-acyl-sn-glycerol 3-phosphate (lysophosphatidic acid or LPA). The next three steps are localized to the endoplasmic reticulum membrane. The enzyme 1-acyl-sn-glycerol-3-phosphate acyltransferase converts LPA into phosphatidic acid (1,2-diacyl-sn-glycerol 3-phosphate) by esterifying an acyl-group to the sn-2 position of the glycerol backbone. Next, magnesium-dependent phosphatidate phosphatase catalyzes the conversion of phosphatidic acid into diacylglycerol. Last, the enzyme diacylglycerol O-acyltransferase synthesizes triacylglycerol from diacylglycerol and a fatty acyl-CoA.

Reactions among these elements
1. Dihydroxyacetone phosphate + NADH => Glycerol 3-phosphate + NAD; enzyme: Glycerol-3-phosphate dehydrogenase [NAD(+)], cytoplasmic (Gpd1)
2. Anteisoheneicosanoyl-CoA + Glycerol 3-phosphate => Coenzyme A + LysoPA(a-21:0/0:0); enzyme: Glycerol-3-phosphate acyltransferase (Gpam)
3. LysoPA(a-21:0/0:0) + Nonadecanoyl-CoA => Coenzyme A + PA(a-21:0/19:0); enzyme: 1-Acyl-sn-glycerol-3-phosphate acyltransferase
4. PA(a-21:0/19:0) + Water => DG(a-21:0/19:0/0:0) + Phosphate; enzyme: Phosphatidate phosphatase
5. DG(a-21:0/19:0/0:0) + Anteisopentacosanoyl-CoA => TG(a-21:0/19:0/a-25:0) + Coenzyme A; enzyme: Diacylglycerol O-acyltransferase

Proteins
Glycerol-3-phosphate dehydrogenase [NAD(+)], cytoplasmic (Gpd1, P13707)

Metabolites
Anteisoheneicosanoyl-CoA; Anteisopentacosanoyl-CoA; Coenzyme A; DG(a-21:0/19:0/0:0); Dihydroxyacetone phosphate; Glycerol 3-phosphate; Hydrogen Ion; LysoPA(a-21:0/0:0); NAD; NADH; Nonadecanoyl-CoA; PA(a-21:0/19:0); Phosphate; TG(a-21:0/19:0/a-25:0); Water

Pathway: De Novo Triacylglycerol Biosynthesis TG(a-21:0/19:0/a-25:0) (PW147930)